Carbon fixation in photosynthetic organisms in Clostridium botulinum (strain Okra / Type B1)
Subsystem of Path2Models BMID000000140671, a genome-scale metabolic model of Clostridium botulinum (strain Okra / Type B1). It holds 19 reactions and 39 genes.
The model assigns no subsystems; reactions are grouped by the KEGG pathway of their KEGG reaction, so a group may be only a fragment of its pathway. Arrows are two-way because the pipeline did not curate directions.

1. D-fructose-1,6-bisphosphate D-glyceraldehyde-3-phosphate-lyase (glycerone-phosphate-forming), EC 4.1.2.13
   D-fructofuranose 1,6-bisphosphate(4-) <-> D-glyceraldehyde 3-phosphate + glycerone phosphate  (intracellular)
   Genes: CLD_0586 or MetaCyc_GCNI_1317_MONOMER or MetaCyc_GCNI_233_MONOMER

2. D-glyceraldehyde-3-phosphate:NAD+ oxidoreductase (phosphorylating), EC 1.2.1.12, 1.2.1.13, 1.2.1.59
   H(+) + NADH(2-) + 3-phosphonato-D-glyceroyl phosphate(4-) <-> D-glyceraldehyde 3-phosphate + NAD(+) + phosphate  (intracellular)
   Genes: CLD_0549 or CLD_3465 or MetaCyc_GCNI_1302_MONOMER

3. D-glyceraldehyde-3-phosphate aldose-ketose-isomerase, EC 5.3.1.1
   glycerone phosphate <-> D-glyceraldehyde 3-phosphate  (intracellular)
   Genes: CLD_0547 or MetaCyc_GCNI_272_MONOMER

4. Sedoheptulose-7-phosphate:D-glyceraldehyde-3-phosphate glycolaldehyde transferase, EC 2.2.1.1
   sedoheptulose 7-phosphate(2-) + D-glyceraldehyde 3-phosphate <-> D-xylulose 5-phosphate(2-) + D-ribose 5-phosphate  (intracellular)
   Genes: CLD_1113 or CLD_1114 or MetaCyc_GCNI_3492_MONOMER

5. D-ribose-5-phosphate aldose-ketose-isomerase, EC 5.3.1.20, 5.3.1.6
   D-ribulose 5-phosphate(2-) <-> D-ribose 5-phosphate  (intracellular)
   Genes: CLD_0642 or MetaCyc_GCNI_178_MONOMER

6. D-Ribulose-5-phosphate 3-epimerase, EC 5.1.3.1
   D-xylulose 5-phosphate(2-) <-> D-ribulose 5-phosphate(2-)  (intracellular)
   Genes: CLD_2135 or MetaCyc_GCNI_2472_MONOMER

7. D-Fructose 6-phosphate:D-glyceraldehyde-3-phosphate glycolaldehyde transferase, EC 2.2.1.1
   D-xylulose 5-phosphate(2-) + D-erythrose 4-phosphate(2-) <-> D-glyceraldehyde 3-phosphate + beta-D-fructofuranose 6-phosphate(2-)  (intracellular)
   Genes: CLD_1113 or CLD_1114 or MetaCyc_GCNI_3492_MONOMER

8. D-glyceraldehyde-3-phosphate:NADP+ oxidoreductase (phosphorylating), EC 1.2.1.13, 1.2.1.59
   H(+) + 3-phosphonato-D-glyceroyl phosphate(4-) + NADPH <-> NADP(+) + D-glyceraldehyde 3-phosphate + phosphate  (intracellular)
   Genes: CLD_0549 or CLD_3465 or MetaCyc_GCNI_1302_MONOMER

9. D-Xylulose 5-phosphate D-glyceraldehyde-3-phosphate-lyase (adding phosphate; acetyl-phosphate-forming), EC 4.1.2.22, 4.1.2.9
   H2O + acetyl phosphate(2-) + D-glyceraldehyde 3-phosphate <-> D-xylulose 5-phosphate(2-) + phosphate  (intracellular)

10. (S)-Malate:NADP+ oxidoreductase(oxaloacetate-decarboxylating), EC 1.1.1.38, 1.1.1.39, 1.1.1.40, 4.1.1.3
   CO(2) + pyruvate + NADPH <-> NADP(+) + (S)-malate  (intracellular)
   Genes: MetaCyc_GCNI_254_MONOMER or MetaCyc_GCNI_301_MONOMER

11. (S)-malate:NAD+ oxidoreductase (decarboxylating), EC 1.1.1.38, 1.1.1.39, 1.1.1.40, 4.1.1.3
   NAD(+) + (S)-malate <-> NADH(2-) + CO(2) + pyruvate  (intracellular)
   Genes: CLD_0518 or CLD_0565 or MetaCyc_GCNI_254_MONOMER or MetaCyc_GCNI_301_MONOMER

12. ATP:oxaloacetate carboxy-lyase (transphosphorylating;phosphoenolpyruvate-forming), EC 4.1.1.49
   CO(2) + ADP + phosphoenolpyruvate <-> ATP + oxaloacetate  (intracellular)

13. L-Aspartate:2-oxoglutarate aminotransferase, EC 2.6.1.1
   oxaloacetate + L-glutamate <-> 2-oxoglutarate + L-aspartate(1-)  (intracellular)
   Genes: CLD_2242 or CLD_2836 or CLD_3552 or MetaCyc_GCNI_1066_MONOMER or MetaCyc_GCNI_1133_MONOMER or MetaCyc_GCNI_1777_MONOMER or MetaCyc_GCNI_2003_MONOMER or MetaCyc_GCNI_2367_MONOMER

14. L-Alanine:2-oxoglutarate aminotransferase, EC 2.6.1.2
   pyruvate + L-glutamate <-> 2-oxoglutarate + L-alanine zwitterion  (intracellular)
   Genes: CLD_2242 or CLD_2836 or CLD_3552 or MetaCyc_GCNI_3226_MONOMER

15. (S)-malate:NAD+ oxidoreductase, EC 1.1.1.299, 1.1.1.37, 1.1.1.38
   H(+) + NADH(2-) + oxaloacetate <-> NAD(+) + (S)-malate  (intracellular)
   Genes: MetaCyc_GCNI_1578_MONOMER

16. ATP:pyruvate,phosphate phosphotransferase, EC 2.7.9.1
   pyruvate + ATP + phosphate <-> H(+) + diphosphate(3-) + AMP + phosphoenolpyruvate  (intracellular)
   Genes: CLD_1604 or MetaCyc_GCNI_3003_MONOMER

17. D-Fructose-1,6-bisphosphate 1-phosphohydrolase, EC 3.1.3.11
   H2O + D-fructofuranose 1,6-bisphosphate(4-) <-> beta-D-fructofuranose 6-phosphate(2-) + phosphate  (intracellular)
   Genes: CLD_0233 or CLD_1949 or CLD_1135 or CLD_2632 or MetaCyc_GCNI_584_MONOMER or MetaCyc_GCNI_2657_MONOMER

18. Sedoheptulose 1,7-bisphosphate D-glyceraldehyde-3-phosphate-lyase, EC 4.1.2.-, 4.1.2.13
   D-erythrose 4-phosphate(2-) + glycerone phosphate <-> sedoheptulose 1,7-bisphosphate(4-)  (intracellular)
   Genes: CLD_0586

19. ATP:3-phospho-D-glycerate 1-phosphotransferase, EC 2.7.2.3
   3-phosphonato-D-glyceroyl phosphate(4-) + ADP <-> 3-phospho-D-glycerate + ATP  (intracellular)
   Genes: CLD_0548 or MetaCyc_GCNI_271_MONOMER